One subsystem of AGORA2 Christensenellaceae nov ERR1022455, a genome-scale metabolic model of Christensenellaceae nov ERR1022455, version 2.01: 9 reactions and 11 genes.

1. 3-deoxy-D-arabino-heptulosonate 7-phosphate synthetase, EC 4.1.2.15
   D-Erythrose 4-phosphate + Water + Phosphoenolpyruvate => 2-Dehydro-3-deoxy-D-arabino-heptonate 7-phosphate + hydrogenphosphate  (cytosol)
   Genes: unknown genes and (ERR1022455.contigs.RAST.CDS.1757 or ERR1022455.contigs.RAST.CDS.1022)

2. 3-dehydroquinate synthase, EC 4.2.3.4
   2-Dehydro-3-deoxy-D-arabino-heptonate 7-phosphate => 3-Dehydroquinate + hydrogenphosphate  (cytosol)
   Genes: ERR1022455.contigs.RAST.CDS.1756

3. 3-dehydroquinate dehydratase, irreversible, EC 4.2.1.10
   3-Dehydroquinate => 3-Dehydroshikimate + Water  (cytosol)
   Genes: ERR1022455.contigs.RAST.CDS.1750

4. shikimate dehydrogenase, EC 1.1.1.25
   3-Dehydroshikimate + proton + Nicotinamide adenine dinucleotide phosphate - reduced <=> Nicotinamide adenine dinucleotide phosphate + Shikimate  (cytosol)
   Genes: ERR1022455.contigs.RAST.CDS.1752

5. shikimate kinase, EC 2.7.1.71
   ATP + Shikimate => ADP + proton + Shikimate 5-phosphate  (cytosol)
   Genes: ERR1022455.contigs.RAST.CDS.1751 or ERR1022455.contigs.RAST.CDS.2284

6. 3-phosphoshikimate 1-carboxyvinyltransferase, EC 2.5.1.19
   Phosphoenolpyruvate + Shikimate 5-phosphate <=> 5-O-(1-Carboxyvinyl)-3-phosphoshikimate + hydrogenphosphate  (cytosol)
   Genes: ERR1022455.contigs.RAST.CDS.1755

7. chorismate synthase, EC 4.2.3.5
   5-O-(1-Carboxyvinyl)-3-phosphoshikimate => chorismate + hydrogenphosphate  (cytosol)
   Genes: ERR1022455.contigs.RAST.CDS.1754

8. Phenylalanine Transaminase, EC 2.6.1.1, 2.6.1.42, 2.6.1.5, 2.6.1.57, 2.6.1.58, 2.6.1.9
   2-Oxoglutarate + L-phenylalanine <=> L-glutamate + keto-phenylpyruvate  (cytosol)
   Genes: ERR1022455.contigs.RAST.CDS.2446 and unknown gene

9. prephenate dehydratase, EC 4.2.1.51
   proton + Prephenate => Carbon dioxide + Water + keto-phenylpyruvate  (cytosol)
   Genes: ERR1022455.contigs.RAST.CDS.1753

Subsystem: Phenylalanine metabolism